Vitamin B6 metabolism in an organism or community that the file does not name
Subsystem of Skeletal Muscle ['T3(81403)'] (ACabbia/tissueModels-distance), a genome-scale metabolic model of an organism or community that the file does not name. It holds 4 reactions and 1 gene.
The model file names no subsystems; reactions are grouped by the subsystem or pathway that their identifiers have in BiGG, VMH, KEGG or MetaCyc, so a group may be only a fragment of its pathway.

1. pyridoxine 5-phosphate oxidase
   dioxygen + pyridoxine 5'-phosphate(2-) → hydrogen peroxide + pyridoxal 5'-phosphate(2-)  (cytoplasm)
   Genes: HGNC:30260

2. pyridoxamine 5-phosphate oxidase
   H2O + dioxygen + pyridoxamine 5'-phosphate(1-) → hydrogen peroxide + ammonium + pyridoxal 5'-phosphate(2-)  (cytoplasm)
   Genes: HGNC:30260

3. Pyridoxamine:oxygen oxidoreductase (deaminating) Vitamin B6 metabolism EC:1.4.3.5
   H2O + dioxygen + pyridoxaminium(1+) → hydrogen peroxide + ammonium + pyridoxal  (cytoplasm)
   Genes: HGNC:30260

4. Pyridoxine:oxygen oxidoreductase (deaminating) Vitamin B6 metabolism EC:1.1.3.12
   dioxygen + pyridoxine → hydrogen peroxide + pyridoxal  (cytoplasm)
   Genes: HGNC:30260